One subsystem of 1_base (AuReMe/MeneVal), a genome-scale metabolic model of an organism or community that the file does not name: 4 reactions and 10 genes.

1. Glucokinase
   D-glucopyranose + ATP => D-glucopyranose 6-phosphate + ADP + H+  (cytosol)
   Genes: (c1394) or (c1657) or (c2927) or (c3976) or (c1658) or (c0751) or (c1985)

2. Glucose-6-phosphate isomerase
   D-glucopyranose 6-phosphate <=> β-D-fructofuranose 6-phosphate  (cytosol)
   Genes: c4991

3. Glucosamine--fructose-6-phosphate aminotransferase (isomerizing)
   β-D-fructofuranose 6-phosphate + L-glutamine <=> D-glucosamine 6-phosphate + L-glutamate  (cytosol)
   Genes: c4654

4. UTP:N-acetyl-alpha-D-glucosamine-1-phosphate uridylyltransferase
   UTP + H+ + N-acetyl-α-D-glucosamine 1-phosphate => UDP-N-acetyl-α-D-glucosamine + diphosphate  (cytosol)
   Genes: c4655

Genes: c1394, c1657, c2927, c3976, c1658, c0751, c1985, c4654, c4655, c4991

Subsystem: UDP-N-acetyl-D-glucosamine biosynthesis II